One subsystem of AGORA2 Escherichia coli DEC1C, a genome-scale metabolic model of Escherichia coli DEC1C, version 2.01: 4 reactions and 9 genes.

reaction | equation | compartment | EC | gene rule | PMID
geranyl-diphosphate diphosphate-lyase [(3R)-linalool-forming] | Geranyl diphosphate + H2O <=> (3R)-Linalool + Diphosphate | cytosol | - | WP_001295939.1 or BC57_RS18890 | -
geranial:NAD+ oxidoreductase | H2O + NAD+ + trans-Citral <=> Geranic acid + 2 H+ + NADH | cytosol | - | BC57_RS05375 or WP_000799949.1 or WP_001289165.1 | -
3-hydroxy-5-methylhex-4-enoyl-CoA:NAD+ oxidoreductase | 3-Hydroxy-5-methylhex-4-enoyl-CoA + NAD+ <=> 5-Methyl-3-oxo-4-hexenoyl-CoA + H+ + NADH | cytosol | - | BC57_RS02940 or BC57_RS10900 | -
3-hydroxy-3-(4-methylpent-3-en-1-yl)glutaryl-CoA acetate-lyase | 3-Hydroxy-3-(4-methylpent-3-en-1-yl)glutaryl-CoA <=> 7-Methyl-3-oxo-6-octenoyl-CoA + Acetate | cytosol | - | BC57_RS06275 or WP_000224714.1 | -

Subsystem: Geraniol degradation